A KEGG organism pathway
Organism: Granulibacter bethesdensis CGDNIH2 (Prokaryotes > Bacteria > Alphaproteobacteria > Granulibacter)
Derived from the reference map by orthology, which does not show that the pathway is active here.
Only part of this genome's gene assignments is listed here.

Genes:
GbCGDNIH2_1756: General secretion pathway protein E [K02454; EC 7.4.2.8]
GbCGDNIH2_0622: Protein translocase subunit secA [K03070; EC 7.4.2.8]
GbCGDNIH2_1610: Signal recognition particle, subunit ffh/srp54 [K03106; EC 3.6.5.4]
GbCGDNIH2_0932: Type I secretion outer membrane protein [K12340]

This pathway is Bacterial secretion system - Granulibacter bethesdensis CGDNIH2.
KEGG pathway gbh03070
Class: Environmental Information Processing > Membrane transport
